A KEGG organism pathway
Organism: Sinorhizobium fredii NGR234 (Prokaryotes > Bacteria > Alphaproteobacteria > Sinorhizobium)
Genes are placed on KEGG's reference pathway by orthology. The organism may not use every step.

[Genes]
  recJ (NGR_c14030): single-stranded-DNA-specific exonuclease RecJ [K07462; EC 3.1.-.-]
  NGR_c15580: ssDNA-binding protein [K03111]
  recF (NGR_c35000): DNA replication and repair protein, RecF [K03629]
  recO (NGR_c08430): DNA repair protein RecO [K03584]
  recA1 (NGR_c35600): recombination protein, RecR [K06187]
  recA2 (NGR_c16470): RecA protein [K03553]
  polA (NGR_c35150): DNA polymerase I [K02335; EC 2.7.7.7]
  ruvA (NGR_c27920): holliday junction DNA helicase RuvA [K03550]
  ruvB (NGR_c27910): holliday junction DNA helicase RuvB [K03551; EC 5.6.2.4]
  ruvC (NGR_c27930): crossover junction endodeoxyribonuclease RuvC [K01159; EC 3.1.21.10]
  recG (NGR_c14680): ATP-dependent DNA helicase [K03655; EC 5.6.2.4]
  NGR_b04140: ATP-dependent DNA helicase [K03655; EC 5.6.2.4]
  NGR_b05290: hypothetical protein [K03655; EC 5.6.2.4]
  dnaE2 (NGR_c10730): DNA polymerase III, alpha subunit [K02337; EC 2.7.7.7]
  dnaN (NGR_c36750): DNA polymerase III, beta subunit [K02338; EC 2.7.7.7]
  dnaX (NGR_c35580): DNA polymerase III, subunits gamma and tau [K02343; EC 2.7.7.7]
  NGR_c33410: DNA polymerase III, delta subunit protein [K02340; EC 2.7.7.7]
  NGR_c16060: DNA polymerase III, delta prime subunit [K02341; EC 2.7.7.7]
  dnaQ (NGR_c33540): DNA polymerase III, epsilon subunit [K02342; EC 2.7.7.7]
  NGR_c09050: DNA polymerase III, chi subunit protein [K02339; EC 2.7.7.7]
  NGR_c31160: primosomal protein N' [K04066; EC 5.6.2.4]

The pathway described above: Homologous recombination - Sinorhizobium fredii NGR234
KEGG pathway rhi03440
Class: Genetic Information Processing > Replication and repair

Homologous recombination (HR) is essential for the accurate repair of DNA double-strand breaks (DSBs), potentially lethal lesions. HR takes place in the late S-G2 phase of the cell cycle and involves the generation of a single-stranded region of DNA, followed by strand invasion, formation of a Holliday junction, DNA synthesis using the intact strand as a template, branch migration and resolution. It is investigated that RecA/Rad51 family proteins play a central role. The breast cancer susceptibility protein Brca2 and the RecQ helicase BLM (Bloom syndrome mutated) are tumor suppressors that maintain genome integrity, at least in part, through HR.
